KT2440-Final (SBRG/Pseudomonas_putida_GEMs): Aromatic Compounds Degradation, Nicotinic acid pathway
Organism: Pseudomonas putida KT2440
6 reactions and 7 genes.
The model file names no subsystems; reactions are grouped by the subsystem or pathway that their identifiers have in BiGG, VMH, KEGG or MetaCyc, so a group may be only a fragment of its pathway.

1. Nicotinic acid 6 Hydroxylase
   Nicotinate + 0.5 O2 => 6-Hydroxynicotinate  (cytosol)
   Genes: nicA and nicB

2. 6 hydroxynicotinic acid monooxygenase, EC 1.14.13.114
   6-Hydroxynicotinate + 2 H+ + Nicotinamide adenine dinucleotide - reduced + O2 => CO2 + 2,5-Dihydroxypyridine + H2O + Nicotinamide adenine dinucleotide  (cytosol)
   Genes: nicC

3. 2 5 dihydroxypyridine dioxygenase, EC 1.13.11.9
   2,5-Dihydroxypyridine + O2 => H+ + N-Formyl maleamic acid  (cytosol)
   Genes: nicX

4. N Formyl maleate deformylase, EC 3.5.1.106
   H2O + N-Formyl maleamic acid => Formate + H+ + Maleamate  (cytosol)
   Genes: nicD

5. Pyrazinamidase, EC 3.5.1.107
   H2O + Maleamate => Maleate + Ammonium  (cytosol)
   Genes: nicF

6. Maleate cis trans isomerase, EC 5.2.1.1
   Maleate <=> Fumarate  (cytosol)
   Genes: nicE